A KEGG organism pathway
Organism: Streptococcus suis P1/7 (serotype 2) (Prokaryotes > Bacteria > Bacilli > Streptococcus)
Genes are placed on KEGG's reference pathway by orthology. The organism may not use every step.

Reaction sequence 1 (genes listed for only part of it):
1) Pyruvate => (R)-2-Methylmalate. Reaction R07399. No gene is listed for this step.
2) (R)-2-Methylmalate <=> 2-Methylmaleate. (R)-2-Methylmalate <=> 2-Methylmaleate + H2O (R03896, EC 4.2.1.35). Catalysed by 3-isopropylmalate/(R)-2-methylmalate dehydratase large subunit: leuC (SSU1739); 3-isopropylmalate/(R)-2-methylmalate dehydratase small subunit: leuD (SSU1738).
3) 2-Methylmaleate <=> D-erythro-3-Methylmalate. 2-Methylmaleate + H2O <=> D-erythro-3-Methylmalate (R03898, EC 4.2.1.35). Catalysed by 3-isopropylmalate/(R)-2-methylmalate dehydratase large subunit: leuC; 3-isopropylmalate/(R)-2-methylmalate dehydratase small subunit: leuD.
4) D-erythro-3-Methylmalate <=> 2-Oxobutanoate. 2-Oxobutanoate + CO2 + NADH + H+ <=> D-erythro-3-Methylmalate + NAD+ (R00994, EC 1.1.1.85). Catalysed by 3-isopropylmalate dehydrogenase: leuB (SSU1740).

Further reactions:
* Pyruvate => (S)-2-Acetolactate. (S)-2-Acetolactate + CO2 <=> 2 Pyruvate (R00226, EC 2.2.1.6). Catalysed by acetolactate synthase I/II/III large subunit: alsS (SSU1682); acetolactate synthase I/III small subunit: ilvH (SSU1681).
* (S)-2-Acetolactate => (R)-Acetoin. (S)-2-Acetolactate <=> (R)-Acetoin + CO2 (R02948, EC 4.1.1.5). Catalysed by acetolactate decarboxylase: aldB (SSU1312).

Compounds on the reference map, across all species:
Pyruvate; Acetyl-CoA; L-Glutamate; 2-Oxoglutarate; Acetate; Glyoxylate; Propanoyl-CoA; 2-Oxobutanoate; cis-Aconitate; Itaconate; Itaconyl-CoA; 4-Methylene-L-glutamate; (R)-Acetoin; (3S)-Citramalyl-CoA; 4-Methylene-L-glutamine; Mesaconate; 2-Methylmaleate; trans-Aconitate; (R)-2-Methylmalate; (S)-2-Methylmalate; 2-Hydroxyglutarate; Propanoyl phosphate; L-threo-3-Methylaspartate; (S)-2-Acetolactate; L-erythro-3-Methylmalyl-CoA; 2-Methylfumaryl-CoA; L-threo-3-Methylmalate; Methyloxaloacetate; D-threo-3-Methylmalate; D-erythro-3-Methylmalate; Parapyruvate; 4-Hydroxy-4-methylglutamate; 4-Methylene-2-oxoglutarate; 4-Methyl-L-glutamate; 2-Hydroxyparaconate

Name of this pathway: C5-Branched dibasic acid metabolism - Streptococcus suis P1/7 (serotype 2)
KEGG pathway ssi00660
Class: Metabolism > Carbohydrate metabolism

Related pathways:
* Glycolysis / Gluconeogenesis; Citrate cycle (TCA cycle); Alanine, aspartate and glutamate metabolism; Valine, leucine and isoleucine biosynthesis; Pyruvate metabolism; Propanoate metabolism; Nicotinate and nicotinamide metabolism
